Terpenoid backbone biosynthesis in Limosilactobacillus fermentum
Subsystem of Lactobacillus fermentum strain 103 (Tjmoutinho/Lactobacillus), a genome-scale metabolic model of Limosilactobacillus fermentum. It holds 9 reactions and 8 genes.
The model file names no subsystems; reactions are grouped by the subsystem or pathway that their identifiers have in BiGG, VMH, KEGG or MetaCyc, so a group may be only a fragment of its pathway.

reaction | equation | compartment | EC | gene rule | PMID
rxn01607_c: ATP:(R)-mevalonate 5-phosphotransferase | ATP + Mevalonic acid ⇌ ADP + H+ + 5-phosphomevalonate | cytosol | 2.7.1.36 | 1613_._167_._peg_._1218 or 1613_._167_._peg_._1117 | -
rxn02322_c: ATP:(R)-5-phosphomevalonate phosphotransferase | ATP + H+ + 5-phosphomevalonate ⇌ ADP + 5-diphosphomevalonate | cytosol | 2.7.4.2 | 1613_._167_._peg_._1220 | -
rxn00829_c: ATP:(R)-5-diphosphomevalonate carboxy-lyase (adding ATP; isopentenyl-diphosphate-forming) | ATP + 5-diphosphomevalonate → ADP + Phosphate + CO2 + Isopentenyldiphosphate | cytosol | 4.1.1.33 | 1613_._167_._peg_._1219 | -
rxn00830_c: Isopentenyl-diphosphate delta3-delta2-isomerase | Isopentenyldiphosphate ⇌ DMAPP | cytosol | 5.3.3.2 | 1613_._167_._peg_._1221 | -
rxn01213_c: Dimethylallyl-diphosphate:isopentenyl-diphosphate | Isopentenyldiphosphate + DMAPP → PPi + H+ + Geranyldiphosphate | cytosol | 2.5.1.1 | 1613_._167_._peg_._1553 | -
rxn01466_c: Geranyl-diphosphate:isopentenyl-diphosphate geranyltrans-transferase | Isopentenyldiphosphate + Geranyldiphosphate → PPi + H+ + Farnesyldiphosphate | cytosol | 2.5.1.10 | 1613_._167_._peg_._1553 or 1613_._167_._peg_._1553 | -
rxn09345_c: Undecaprenyl diphosphate synthase | 8 Isopentenyldiphosphate + Farnesyldiphosphate ⇌ 8 PPi + 8 H+ + Bactoprenyl diphosphate | cytosol | 2.5.1.31 | 1613_._167_._peg_._335 | -
rxn13477_c: (2E,6E)-farnesyl-diphosphate:isopentenyl-diphosphate farnesyltranstransferase (adding 3 isopentenyl units) | 3 Isopentenyldiphosphate + Farnesyldiphosphate → 3 PPi + 3 H+ + all-trans-Hexaprenyl diphosphate | cytosol | 2.5.1.83 | - | -
rxn01500_c: (R)-Mevalonate:NAD+ oxidoreductase (CoA-acetylating) | 2 NAD + CoA + Mevalonic acid ⇌ 2 NADH + 2 H+ + HMG-CoA | cytosol | 1.1.1.88 | 1613_._167_._peg_._454 | -